One subsystem of 2702.176 (emmamglass/bacterialvaginosis_interactions), a genome-scale metabolic model of Gardnerella vaginalis: 8 reactions and 8 genes.
The model file names no subsystems; reactions are grouped by the subsystem or pathway that their identifiers have in BiGG, VMH, KEGG or MetaCyc, so a group may be only a fragment of its pathway.
Gene identifiers with a prefix, such as rpne:NCTC8284_00979, appear to be sequence matches in KEGG and can belong to other species.

reaction | equation | compartment | EC | gene rule | PMID
L-Fuculose-1-Phosphate Lactaldehyde-Lyase | L-Fuculose1-phosphate <-> Glycerone-phosphate + L-Lactaldehyde | cytosol | 4.1.2.17 | rpne:NCTC8284_00979 | -
D-Fructose 1-phosphate D-glyceraldehyde-3-phosphate-lyase | D-fructose-1-phosphate <-> D-Glyceraldehyde + Glycerone-phosphate | cytosol | 4.1.2.13 | gvg:HMPREF0421_20056 | -
D-Mannose 6-phosphate 1,6-phosphomutase | D-Mannose1-phosphate <-> D-mannose-6-phosphate | cytosol | 5.4.2.8 | hea:HL652_03140 | -
L-Fuconate hydro-lyase | L-Fuconate -> 2-Dehydro-3-deoxy-L-fuconate + H2O | cytosol | 4.2.1.68 | gvg:HMPREF0421_20695 | -
L-fucose:NAD+ 1-oxidoreductase | L-Fucose + NAD <-> L-Fucono-1,5-lactone + NADH + H+ | cytosol | 1.1.1.122 | gvg:HMPREF0421_20694 | -
alpha-D-Glucose aldose-ketose-isomerase | ALPHA-D-GLUCOSE <-> D-Fructose | cytosol | 5.3.1.5 | bad:BAD_0422 | -
ATP:D-fructose 6-phosphotransferase | D-Fructose + ATP <-> ADP + H+ + 6-O-phosphonato-beta-D-fructofuranose | cytosol | 2.7.1.1, 2.7.1.4 | gvh:HMPREF9231_0350 | -
Mannose-1-Phosphate Guanylyltransferase | GTP + D-Mannose1-phosphate -> GDP-mannose + PPi | cytosol | 2.7.7.13 | ful:C4N20_04100 | -

Subsystem: Fructose and mannose metabolism